One subsystem of 887929.3 (emmamglass/ProbioticsAndWomensHealth), a genome-scale metabolic model of Pseudoramibacter alactolyticus ATCC 23263: 15 reactions and 16 genes.
The model file names no subsystems; reactions are grouped by the subsystem or pathway that their identifiers have in BiGG, VMH, KEGG or MetaCyc, so a group may be only a fragment of its pathway.
Gene identifiers with a prefix, such as ral:Rumal_0886, appear to be sequence matches in KEGG and can belong to other species.

- apo-ACP + CoA <-> Adenosine 3-5-bisphosphate + ACP in the cytosol. CoA:apo-[acyl-carrier-protein] pantetheinephosphotransferase (EC 2.7.8.-, 2.7.8.7), encoded by ral:Rumal_0886 or elim:B2M23_04735 or lacy:A4V08_11030.
- 2 Pyruvate + H+ -> ALCTT + CO2 in the cytosol. Acetolactate Synthase (EC 2.2.1.6), encoded by emt:CPZ25_006610 or emt:CPZ25_006615 or elm:ELI_2733.
- NADPH + H+ + ALCTT <-> 2,3-Dihydroxy-isovalerate + NADP in the cytosol. 2,3-Dihydroxy-3-Methylbutanoate:Nadp+ Oxidoreductase (Isomerizing) (EC 1.1.1.86), encoded by cct:CC1_34200.
- 2,3-Dihydroxy-isovalerate -> H2O + 3-Methyl-2-oxobutanoate in the cytosol. 2,3-Dihydroxy-3-methylbutanoate hydro-lyase (EC 4.2.1.9), encoded by ehl:EHLA_1868.
- H2O + 3-Methyl-2-oxobutanoate + 5-10-Methylenetetrahydrofolate <-> Tetrahydrofolate + 2-Dehydropantoate in the cytosol. 3-CH3-2-OXOBUTANOATE-OH-CH3-XFER-RXN (EC 2.1.2.11), encoded by sri:SELR_26160.
- NADP + Pantoate <-> 2-Dehydropantoate + NADPH + H+ in the cytosol. (R)-Pantoate:NADP+ 2-oxidoreductase (EC 1.1.1.169), encoded by tde:TDE0353.
- Pantetheine + ATP <-> Phosphopantetheine + ADP + H+ in the cytosol. ATP:pantothenate 4'-phosphotransferase (EC 2.7.1.33, 2.7.1.34), encoded by emt:CPZ25_009135.
- Dephospho-CoA + H2O <-> Phosphopantetheine + AMP + 2 H+ in the cytosol. Dephospho-CoA nucleotidohydrolase (EC 3.6.1.9), encoded by enm:EBS_1682.
- ATP + Phosphopantetheine -> PPi + Dephospho-CoA in the cytosol. Pantetheine-Phosphate Adenylyltransferase (EC 2.7.7.3), encoded by play:DNR44_009720.
- ATP + Dephospho-CoA -> ADP + CoA + H+ in the cytosol. Dephospho-Coa Kinase (EC 2.7.1.24), encoded by elm:ELI_0934.
- N-Pantothenoylcysteine + ATP <-> ADP + H+ + (R)-4'-Phosphopantothenoyl-L-cysteine in the cytosol. ATP:pantothenate 4'-phosphotransferase (EC 2.7.1.33), encoded by emt:CPZ25_009135.
- (R)-4'-Phosphopantothenoyl-L-cysteine + H+ -> CO2 + Phosphopantetheine in the cytosol. N-[(R)-4'-Phosphopantothenoyl]-L-cysteine carboxy-lyase (EC 4.1.1.36), encoded by fpe:Ferpe_1499 or elm:ELI_2256.
- PAN [extracellular] + H2O [cytosol] + ATP [cytosol] -> ADP [cytosol] + Phosphate [cytosol] + H+ [cytosol] + PAN [cytosol]. ATP:pantothenate 4-phosphotransferase, no gene assigned.
- ATP + PAN <-> ADP + H+ + 4-phosphopantothenate in the cytosol. ATP:pantothenate 4'-phosphotransferase (EC 2.7.1.33), encoded by emt:CPZ25_009135.
- 4-phosphopantothenate + CTP + L-Cysteine -> PPi + CMP + 2 H+ + (R)-4'-Phosphopantothenoyl-L-cysteine in the cytosol. (R)-4'-Phosphopantothenate:L-Cysteine Ligase (EC 6.3.2.5), encoded by fpe:Ferpe_1499 or elm:ELI_2256.

Subsystem: Pantothenate and CoA biosynthesis